KBase model GCF_000236685.1: One carbon pool by folate
Organism: Sphaerochaeta pleomorpha str. Grapes
6 reactions and 5 genes.
The model file names no subsystems; reactions are grouped by the subsystem or pathway that their identifiers have in BiGG, VMH, KEGG or MetaCyc, so a group may be only a fragment of its pathway.

1. 5-methyltetrahydrofolate:NADP+ oxidoreductase (rxn00910_c0), EC 1.5.1.20
   NADP + 5-Methyltetrahydrofolate ⇌ NADPH + H+ + 5-10-Methylenetetrahydrofolate  (cytosol)
   Genes: SPIGRAPES_RS09365
   KEGG R01224

2. 5,10-methylenetetrahydrofolate:NADP+ oxidoreductase (rxn00907_c0), EC 1.5.1.5
   NADP + 5-10-Methylenetetrahydrofolate ⇌ NADPH + 5-10-Methenyltetrahydrofolate  (cytosol)
   Genes: SPIGRAPES_RS01830
   KEGG R01220

3. 5,10-Methenyltetrahydrofolate 5-hydrolase(decyclizing) (rxn01211_c0), EC 3.5.4.9
   H2O + 5-10-Methenyltetrahydrofolate ⇌ H+ + 10-Formyltetrahydrofolate  (cytosol)
   Genes: SPIGRAPES_RS01830
   KEGG R01655

4. 5-methyltetrahydrofolate:NAD+ oxidoreductase (rxn04954_c0), EC 1.5.1.20
   NAD + 5-Methyltetrahydrofolate ⇌ NADH + H+ + 5-10-Methylenetetrahydrofolate  (cytosol)
   Genes: SPIGRAPES_RS09365
   KEGG R07168

5. 5,6,7,8-Tetrahydrofolate:NADP+ oxidoreductase (rxn00686_c0), EC 1.5.1.3
   NADP + Tetrahydrofolate ⇌ NADPH + H+ + Dihydrofolate  (cytosol)
   Genes: SPIGRAPES_RS05985 or (SPIGRAPES_RS11685 and SPIGRAPES_RS13520)
   KEGG R00939

6. Dihydrofolate:NADP+ oxidoreductase (rxn01602_c0), EC 1.5.1.3
   NADP + Dihydrofolate ⇌ NADPH + H+ + Folate  (cytosol)
   Genes: SPIGRAPES_RS05985 or (SPIGRAPES_RS11685 and SPIGRAPES_RS13520)
   KEGG R02236